Valine, leucine and isoleucine degradation in an organism or community that the file does not name
Subsystem of AAA027D23_SEED_model (celawson87/reverseEcology), a genome-scale metabolic model of an organism or community that the file does not name. It holds 4 reactions and 3 genes.
The model file names no subsystems; reactions are grouped by the subsystem or pathway that their identifiers have in BiGG, VMH, KEGG or MetaCyc, so a group may be only a fragment of its pathway.

1. (S)-3-Hydroxyisobutyryl-CoA hydro-lyase (rxn02949_c0), EC 4.2.1.17
   Methacrylyl-CoA + H2O <=> (S)-3-Hydroxyisobutyryl-CoA  (cytosol_0)
   Genes: AAA027D23_CDS_393

2. 2 Methyl 3 oxopropanoyl CoA CoA carbonylmutase (rxn00602_c0), EC 5.4.99.2
   L-methylmalonyl-CoA <=> Succinyl-CoA  (cytosol_0)
   Genes: AAA027D23_CDS_462

3. L-Alanine:3-oxopropanoate aminotransferase (rxn02925_c0), EC 2.6.1.18
   3-Oxo-2-methylpropanoate + L-Alanine <=> L-3-Amino-isobutyrate + Pyruvate  (cytosol_0)
   Genes: AAA027D23_CDS_843

4. (2S,3S)-3-Hydroxy-2-methylbutanoyl-CoA hydro-liase (rxn02934_c0), EC 4.2.1.17
   2-methyl-3-hydroxy-butyryl-CoA <=> H2O + Tiglyl-CoA  (cytosol_0)
   Genes: AAA027D23_CDS_393